One subsystem of SRR9206088.asm1 (Gibbons-Lab/2021_microbiome_course_data), a genome-scale metabolic model of an organism or community that the file does not name: 17 reactions and 12 genes.
The model file names no subsystems; reactions are grouped by the subsystem or pathway that their identifiers have in BiGG, VMH, KEGG or MetaCyc, so a group may be only a fragment of its pathway.

1. AAAN
   Acetaldehyde + Acetyl-CoA + H+ + NADH <=> S-acetoin + CoA + NAD+  (cytosol)
   Genes: k141_17_37

2. Alcohol dehydrogenase (butanol) NADP depnedent, EC 1.1.1.-, 1.1.1.1, 1.1.1.188, 1.1.1.2, 1.1.1.21
   Butanol + NADP+ => Butanal + H+ + NADPH  (cytosol)
   Genes: k141_55_212

3. Butanol synthase, EC 1.1.1.-
   Butanal + H+ + NADH <=> 1-Butanol + NAD+  (cytosol)
   Genes: k141_23_75 or k141_44_117 or k141_44_238 or k141_55_212

4. Butanol synthase (NADPH), EC 1.1.1.-, 1.1.1.1, 1.1.1.188, 1.1.1.2, 1.1.1.21
   Butanal + H+ + NADPH => 1-Butanol + NADP+  (cytosol)
   Genes: k141_23_75 or k141_55_212

5. 3-HYDROXYBUTYRATE-DEHYDROGENASE-RXN, EC 1.1.1.30
   (R)-3-Hydroxybutanoate + NAD+ <=> Acetoacetate + H+ + NADH  (cytosol)
   Genes: k141_44_238 or k141_55_411

6. Butyrate kinase, EC 2.7.2.7
   ATP + Butyrate (n-C4:0) <=> ADP + Butanoyl phosphate  (cytosol)
   Genes: k141_8_59

7. Phosphate butyryltransferase, EC 2.3.1.19
   Butanoyl-CoA + Phosphate <=> Butanoyl phosphate + CoA  (cytosol)
   Genes: k141_8_60

8. HCO3 equilibration reaction, EC 4.2.1.1
   CO2 + H2O <=> H+ + Bicarbonate  (cytosol)
   Genes: k141_62_62 (can also be spontaneous)

9. SSAH
   2 H+ + NADH + Succinic semialdehyde <=> 4-hydroxybutyrate + NAD+  (cytosol)

10. A4HBCT
   Acetyl-CoA + 4-hydroxybutyrate => 4-Hydroxybutanoyl-CoA + Acetate + H+  (cytosol)
   Genes: k141_41_4

11. 4-hydroxybutanoyl-CoA dehydratase
   4-Hydroxybutanoyl-CoA => H2O + Vinylacetyl-CoA  (cytosol)

12. T2ECR
   Crotonoyl-CoA + H+ + NADPH => Butanoyl-CoA + NADP+  (cytosol)
   Genes: k141_44_154

13. BNOCA
   Butanoyl-CoA + H+ + NADPH => Butanal + CoA + NADP+  (cytosol)
   Genes: k141_23_75 or k141_55_212

14. Butyryl-coA reductase (NADH), EC 1.2.1.10, 1.2.1.57, 1.2.1.87
   Butanoyl-CoA + H+ + NADH => Butanal + CoA + NAD+  (cytosol)
   Genes: k141_23_75 or k141_55_212

15. Acetoin dehydrogenase, EC 1.1.1.303
   R Acetoin + NAD+ => Diacetyl + H+ + NADH  (cytosol)

16. ACTD_1
   Diacetyl + NADH + H+ => R Acetoin + NAD+  (cytosol)
   Genes: k141_58_57

17. SAOR
   Diacetyl + NADH + H+ => S-acetoin + NAD+  (cytosol)
   Genes: k141_58_57

Subsystem: Butanoate metabolism